Gut microbiome atlas model msp_0481: Purine metabolism
Organism: Ruminococcus sp. CAG:579 (metagenomic species pangenome msp_0481)
57 reactions.
The model file names no subsystems; reactions are grouped by the subsystem or pathway that their identifiers have in BiGG, VMH, KEGG or MetaCyc, so a group may be only a fragment of its pathway.

reaction | equation | compartment | EC | gene rule | PMID
ATP phosphohydrolase (protein-secreting) | H2O + ATP => ADP + Phosphate + H+ | cytosol | 3.6.1.3, 3.6.1.5, 3.6.1.8, 3.6.1.15, 3.6.3.1, 3.6.3.2, 3.6.3.3, 3.6.3.4, 3.6.3.5, 3.6.3.6, 3.6.3.7, 3.6.3.8, 3.6.3.9, 3.6.3.10, 3.6.3.11, 3.6.3.12, 3.6.3.14, 3.6.3.15, 3.6.3.16, 3.6.3.17, 3.6.3.18, 3.6.3.19, 3.6.3.20, 3.6.3.21, 3.6.3.22, 3.6.3.23, 3.6.3.24, 3.6.3.25, 3.6.3.26, 3.6.3.27, 3.6.3.28, 3.6.3.29, 3.6.3.30, 3.6.3.31, 3.6.3.32, 3.6.3.33, 3.6.3.34, 3.6.3.35, 3.6.3.36, 3.6.3.37, 3.6.3.38, 3.6.3.39, 3.6.3.40, 3.6.3.41, 3.6.3.42, 3.6.3.43, 3.6.3.44, 3.6.3.46, 3.6.3.47, 3.6.3.48, 3.6.3.49, 3.6.3.50, 3.6.3.51, 3.6.3.52, 3.6.3.53, 3.6.4.1, 3.6.4.2, 3.6.4.3, 3.6.4.4, 3.6.4.5, 3.6.4.6, 3.6.4.7, 3.6.4.8, 3.6.4.9, 3.6.4.10, 3.6.4.11, 3.6.1.- | - | -
ATP pyrophosphate-lyase (cyclizing) | ATP => PPi + cAMP | cytosol | 4.6.1.1 | - | -
ATP:AMP phosphotransferase | ATP + AMP <=> 2 ADP | cytosol | 2.7.4.3 | - | -
ATP:carbamate phosphotransferase | ATP + CO2 + NH3 <=> ADP + H+ + Carbamoylphosphate | cytosol | 2.7.2.2 | - | -
AMP phosphoribohydrolase | H2O + AMP <=> ribose-5-phosphate + Adenine | cytosol | 3.2.2.4 | - | -
AMP:pyrophosphate phosphoribosyltransferase | PRPP + Adenine => PPi + AMP | cytosol | 2.4.2.7, 2.4.2.8 | - | -
Adenine aminohydrolase | H2O + H+ + Adenine => NH3 + HYXN | cytosol | 3.5.4.2 | - | -
IMP:pyrophosphate phosphoribosyltransferase | PRPP + HYXN => PPi + IMP | cytosol | 2.4.2.8 | - | -
IMP 1,2-hydrolase (decyclizing) | H2O + IMP <=> FAICAR | cytosol | 3.5.4.10 | - | -
IMP:NAD+ oxidoreductase | H2O + NAD + IMP <=> NADH + H+ + XMP | cytosol | 1.1.1.205 | - | -
Xanthosine-5'-phosphate:ammonia ligase (AMP-forming) | ATP + NH3 + XMP <=> PPi + AMP + H+ + GMP | cytosol | 6.3.4.1, 6.3.5.2 | - | -
ATP:(d)GMP phosphotransferase | ATP + GMP <=> ADP + GDP | cytosol | 2.7.4.8 | - | -
Xanthosine-5'-phosphate:L-glutamine amido-ligase (AMP-forming) | H2O + ATP + L-Glutamine + XMP => PPi + AMP + L-Glutamate + H+ + GMP | cytosol | 6.3.5.2 | - | -
IMP:L-aspartate ligase (GDP-forming) | GTP + L-Aspartate + IMP <=> Phosphate + GDP + 2 H+ + Adenylosuccinate | cytosol | 6.3.4.4 | - | -
N6-(1,2-Dicarboxyethyl)AMP AMP-lyase | Adenylosuccinate <=> AMP + Fumarate | cytosol | 4.3.2.2 | - | -
1-(5'-Phosphoribosyl)-5-amino-4-(N-succinocarboxamide)-imidazole | SAICAR <=> Fumarate + AICAR | cytosol | 4.3.2.2 | - | -
10-Formyltetrahydrofolate:5'-phosphoribosyl-5-amino-4- | 10-Formyltetrahydrofolate + AICAR => Tetrahydrofolate + FAICAR | cytosol | 2.1.2.3 | - | -
Inosine ribohydrolase | H2O + Inosine <=> D-Ribose + HYXN | cytosol | 3.2.2.1, 3.2.2.2, 3.2.2.8 | - | -
Adenosine ribohydrolase | H2O + Adenosine <=> D-Ribose + Adenine | cytosol | 3.2.2.1, 3.2.2.7, 3.2.2.8 | - | -
Guanosine ribohydrolase | H2O + Guanosine <=> D-Ribose + Guanine | cytosol | 3.2.2.1, 3.2.2.8 | - | -
Xanthosine ribohydrolase | H2O + Xanthosine <=> D-Ribose + XAN | cytosol | 3.2.2.1, 3.2.2.8 | - | -
XMP:pyrophosphate phosphoribosyltransferase | PRPP + XAN => PPi + XMP | cytosol | 2.4.2.22, 2.4.2.8 | - | -
Xanthosine:orthophosphate ribosyltransferase | Phosphate + H+ + Xanthosine <=> XAN + Ribose 1-phosphate | cytosol | 2.4.2.1 | - | -
Adenosine:orthophosphate ribosyltransferase | Phosphate + H+ + Adenosine <=> Adenine + Ribose 1-phosphate | cytosol | 2.4.2.1 | - | -
Deoxyadenosine:orthophosphate ribosyltransferase | Phosphate + H+ + Deoxyadenosine <=> Adenine + deoxyribose-1-phosphate | cytosol | 2.4.2.1, 2.4.2.4 | - | -
Deoxyguanosine:orthophosphate ribosyltransferase | Phosphate + H+ + Deoxyguanosine <=> Guanine + deoxyribose-1-phosphate | cytosol | 2.4.2.1, 2.4.2.4 | - | -
GMP:pyrophosphate phosphoribosyltransferase | PRPP + Guanine => PPi + GMP | cytosol | 2.4.2.7, 2.4.2.8, 2.4.2.22 | - | -
guanosine:orthophosphate ribosyltransferase | Phosphate + H+ + Guanosine <=> Guanine + Ribose 1-phosphate | cytosol | 2.4.2.1, 2.4.2.15 | - | -
inosine:orthophosphate ribosyltransferase | Phosphate + H+ + Inosine <=> HYXN + Ribose 1-phosphate | cytosol | 2.4.2.1, 2.4.2.15 | - | -
Deoxyinosine:orthophosphate ribosyltransferase | Phosphate + H+ + Deoxyinosine <=> HYXN + deoxyribose-1-phosphate | cytosol | 2.4.2.1, 2.4.2.4 | - | -
P1,P4-Bis(5'-adenosyl) tetraphosphate nucleotidohydrolase | H2O + AppppA => ATP + AMP | cytosol | 3.6.1.17 | - | -
Guanosine 5'-triphosphate pyrophosphohydrolase | H2O + GTP => PPi + GMP | cytosol | 3.6.1.8, 3.6.1.19 | - | -
ATP:GTP 3'-pyrophosphotransferase | ATP + GTP => AMP + Guanosine 5'-triphosphate,3'-diphosphate | cytosol | 2.7.6.5 | - | -
GTP:pyruvate O2-phosphotransferase | GDP + Phosphoenolpyruvate => Pyruvate + GTP | cytosol | 2.7.1.40 | - | -
GTP pyrophosphate-lyase (cyclizing) | GTP => PPi + cGMP | cytosol | 4.6.1.1, 4.6.1.2 | - | -
ATP:adenylylsulfate 3'-phosphotransferase | ATP + APS => ADP + 3-phosphoadenylylsulfate | cytosol | 2.7.1.25 | - | -
Inosine 5'-triphosphate pyrophosphohydrolase | H2O + ITP => PPi + IMP | cytosol | 3.6.1.8, 3.6.1.19 | - | -
ADPribose ribophosphohydrolase | H2O + ADPribose => AMP + ribose-5-phosphate | cytosol | 3.6.1.13 | - | -
5-Phosphoribosylamine:pyrophosphate phosphoribosyltransferase | H2O + L-Glutamine + PRPP => PPi + L-Glutamate + 5-Phosphoribosylamine | cytosol | 2.4.2.14 | - | -
5-Phospho-D-ribosylamine:glycine ligase (ADP-forming) | ATP + Glycine + 5-Phosphoribosylamine => ADP + Phosphate + H+ + GAR | cytosol | 6.3.4.13 | - | -
10-Formyltetrahydrofolate:5'-phosphoribosylglycinamide | 10-Formyltetrahydrofolate + GAR => H+ + Tetrahydrofolate + N-Formyl-GAR | cytosol | 2.1.2.2 | - | -
5'-Phosphoribosylformylglycinamide:L-glutamine amido-ligase | H2O + ATP + L-Glutamine + N-Formyl-GAR => ADP + Phosphate + L-Glutamate + H+ + 5'-Phosphoribosylformylglycinamidine | cytosol | 6.3.5.3 | - | -
2-(Formamido)-N1-(5-phosphoribosyl)acetamidine cyclo-ligase | ATP + 5'-Phosphoribosylformylglycinamidine <=> ADP + Phosphate + H+ + AIR | cytosol | 6.3.3.1 | - | -
P1,P4-Bis(5'-nucleosyl)-tetraphosphate nucleotidohydrolase | H2O + GppppG => GTP + GMP | cytosol | 3.6.1.17 | - | -
P1,P4-Bis(5'-nucleosyl)-tetraphosphate nucleotidohydrolase | H2O + XppppX => XMP + XTP | cytosol | 3.6.1.17 | - | -
XTP pyrophosphohydrolase | H2O + XTP => PPi + XMP | cytosol | 3.6.1.19 | - | -
2'-Deoxyinosine-5'-triphosphate pyrophosphohydrolase | H2O + dITP => PPi + dIMP | cytosol | 3.6.1.19 | - | -
1-(5'-Phosphoribosyl)-5-amino-4-imidazolecarboxamide:pyrophosphate | PRPP + 5-Amino-4-imidazolecarboxyamide => PPi + AICAR | cytosol | 2.4.2.7 | - | -
1-(5-Phosphoribosyl)-5-amino-4-carboxyimidazole:L-aspartate ligase | ATP + L-Aspartate + 5'-Phosphoribosyl-4-carboxy-5-aminoimidazole => ADP + Phosphate + 2 H+ + SAICAR | cytosol | 6.3.2.6 | - | -
5-carboxyamino-1-(5-phospho-D-ribosyl)imidazole carboxymutase | 5'-Phosphoribosyl-4-carboxy-5-aminoimidazole => H+ + 5-phosphoribosyl-5-carboxyaminoimidazole | cytosol | 5.4.99.18 | - | -
Ribonucleotide reductase: GDP | GDP + trdrd => H2O + dGDP + trdox | cytosol | 1.17.4.1 | - | -
dATP:pyruvate O2-phosphotransferase | Phosphoenolpyruvate + dGDP => Pyruvate + dGTP | cytosol | 2.7.1.40 | - | -
2'-Deoxyguanosine 5'-triphosphate pyrophosphohydrolase | H2O + dGTP => PPi + dGMP | cytosol | 3.6.1.19 | - | -
2'-Deoxyguanosine 5'-monophosphate phosphohydrolase | H2O + dGMP => Phosphate + H+ + Deoxyguanosine | cytosol | 3.1.3.5, 3.1.3.5 | - | -
dGTP triphosphohydrolase | H+ + Deoxyguanosine + Triphosphate => H2O + dGTP | cytosol | 3.1.5.1 | - | -
ATP:(d)GMP phosphotransferase | ATP + dGMP <=> ADP + dGDP | cytosol | 2.7.4.12, 2.7.4.8 | - | -
Ribonucleotide reductase: GTP | GTP + trdrd => H2O + dGTP + trdox | cytosol | 1.17.4.2 | - | -